metannogen (qiqiguana/candor): Pantothenate and CoA biosynthesis
Organism: an organism or community that the file does not name
16 reactions.
The model file names no subsystems; reactions are grouped by the subsystem or pathway that their identifiers have in BiGG, VMH, KEGG or MetaCyc, so a group may be only a fragment of its pathway.

1. ATP:pantothenate 4' phosphotransferase (R02971_HR01549_mito)
   ATP + Pantetheine <=> ADP + Pantetheine 4' phosphate  (mitochondrium)

2. ATP:pantetheine 4' phosphate adenylyltransferase (R03035_HR01570_mito)
   ATP + Pantetheine 4' phosphate => Diphosphate + Dephospho_CoA  (mitochondrium)

3. ATP:dephospho CoA 3' phosphotransferase (R00130_HR00159_mito)
   ATP + Dephospho_CoA <=> ADP + CoA  (mitochondrium)

4. N [ R 4' Phosphopantothenoyl] L cysteine carboxy lyase (R03269_HR01666_mito)
   R 4' Phosphopantothenoyl L cysteine <=> CO2 + Pantetheine 4' phosphate  (mitochondrium)

5. ATP:pantothenate 4' phosphotransferase (R03018_HR01564_mito)
   ATP + Pantothenate => ADP + D 4' Phosphopantothenate  (mitochondrium)

6. ATP:pantothenate 4' phosphotransferase (R04391_HR02008_cyto)
   ATP + N R Pantothenoyl L cysteine <=> ADP + R 4' Phosphopantothenoyl L cysteine  (cytosol)

7. N [ R 4' Phosphopantothenoyl] L cysteine carboxy lyase (R03269_HR01666_cyto)
   R 4' Phosphopantothenoyl L cysteine <=> CO2 + Pantetheine 4' phosphate  (cytosol)

8. Dephospho CoA nucleotidohydrolase (R03036_HR01571_cyto)
   H2O + Dephospho_CoA <=> Pantetheine 4' phosphate + AMP  (cytosol)

9. ATP:pantothenate 4' phosphotransferase (R02971_HR01549_cyto)
   ATP + Pantetheine <=> ADP + Pantetheine 4' phosphate  (cytosol)

10. ATP:pantetheine 4' phosphate adenylyltransferase (R03035_HR01570_cyto)
   ATP + Pantetheine 4' phosphate => Diphosphate + Dephospho_CoA  (cytosol)

11. ATP:dephospho CoA 3' phosphotransferase (R00130_HR00159_cyto)
   ATP + Dephospho_CoA <=> ADP + CoA  (cytosol)

12. ATP:pantothenate 4' phosphotransferase (R04391_HR02008_mito)
   ATP + N R Pantothenoyl L cysteine <=> ADP + R 4' Phosphopantothenoyl L cysteine  (mitochondrium)

13. N R Pantothenoyl L cysteine carboxy lyase (R02972_HR01550_cyto)
   N R Pantothenoyl L cysteine <=> CO2 + Pantetheine  (cytosol)

14. R pantetheine amidohydrolase (R02973_HR01551_cyto)
   H2O + Pantetheine <=> Pantothenate + Cysteamine  (cytosol)

15. ATP:pantothenate 4' phosphotransferase (R03018_HR01564_cyto)
   ATP + Pantothenate => ADP + D 4' Phosphopantothenate  (cytosol)

16. R 4' Phosphopantothenate:L cysteine ligase (R04231_HR01960_cyto)
   D 4' Phosphopantothenate + L_Cysteine + CTP => CMP + Diphosphate + R 4' Phosphopantothenoyl L cysteine  (cytosol)